One subsystem of AGORA2 Acinetobacter baumannii AB307 0294, a genome-scale metabolic model of Acinetobacter baumannii AB307 0294, version 2.01: 3 reactions and 2 genes.

- H+ + NADH + Nitrate => H2O + NAD+ + Nitrite in the cytosol. nitrate reductase NADH (EC 1.7.1.1), encoded by 557600.4.1386_34.peg.
- H+ + NADPH + Nitrate => H2O + NADP+ + Nitrite in the cytosol. nitrate reductase NADPH (EC 1.7.1.3), encoded by 557600.4.1386_34.peg. MetaNetX MNXR6576.
- H2O + 2 H+ + (-)-Ureidoglycolate => CO2 + glyoxylate + 2 Ammonium in the cytosol. Ureidoglycolate hydrolase (EC 3.5.3.19), encoded by ABBFA_RS00620. MetaNetX MNXR84388.

Subsystem: Nitrogen metabolism